Sulfur cycle - Salvia miltiorrhiza (redroot sage)
KEGG pathway smil01320
Organism: Salvia miltiorrhiza (redroot sage) (Eukaryotes > Plants > Eudicots > Mint family)
Genes are placed on KEGG's reference pathway by orthology. The organism may not use every step.
Only part of this genome's gene assignments is listed here.
Class: Pathway map

Reactions:
Sulfate => Adenylyl sulfate. ATP + Sulfate <=> Diphosphate + Adenylyl sulfate (R00529, EC 2.7.7.4). Catalysed by 3'-phosphoadenosine 5'-phosphosulfate synthase: 130991365, 130995560, 131001117.
Adenylyl sulfate => 3'-Phosphoadenylyl sulfate. ATP + Adenylyl sulfate <=> ADP + 3'-Phosphoadenylyl sulfate (R00509, EC 2.7.1.25). Catalysed by adenylylsulfate kinase: 131000267, 131021557; 3'-phosphoadenosine 5'-phosphosulfate synthase: 130991365, 130995560, 131001117.
Hydrogen sulfide => L-Cysteine. O-Acetyl-L-serine + Hydrogen sulfide <=> L-Cysteine + Acetate (R00897, EC 2.5.1.47). Catalysed by cysteine synthase: 130986179, 130991471, 130996255, 130999745, 131005737; L-3-cyanoalanine synthase/ cysteine synthase: 130999095.

Modules complete in this genome:
Cysteine biosynthesis, serine => cysteine (M00021)
